# Pyruvate metabolism - Sporosarcina sp. ANT_H38
KEGG pathway spoh00620
Organism: Sporosarcina sp. ANT_H38 (Prokaryotes > Bacteria > Bacilli > Sporosarcina)
Genes are placed on KEGG's reference pathway by orthology. The organism may not use every step.
Only part of this genome's gene assignments is listed here.
Class: Metabolism > Carbohydrate metabolism

Phosphate acetyltransferase-acetate kinase pathway, acetyl-CoA => acetate (module M00579, complete in this genome):
(1) Acetyl-CoA <=> Acetyl phosphate. Acetyl-CoA + Orthophosphate <=> CoA + Acetyl phosphate (R00230, EC 2.3.1.8). Catalysed by phosphate acetyltransferase: pta (GGGNBK_03505).
(2) Acetyl phosphate <=> Acetate. ATP + Acetate <=> ADP + Acetyl phosphate (R00315, EC 2.7.2.1). Catalysed by acetate kinase: ackA (GGGNBK_15760).

Further reactions:
- Pyruvate + Thiamin diphosphate => 2-(alpha-Hydroxyethyl)thiamine diphosphate. Pyruvate + Thiamin diphosphate <=> 2-(alpha-Hydroxyethyl)thiamine diphosphate + CO2 (R00014, EC 1.2.4.1). Catalysed by pyruvate dehydrogenase E1 component subunit alpha: pdhA (GGGNBK_07045); pyruvate dehydrogenase E1 component subunit beta: acoB (GGGNBK_07050).
- 2-(alpha-Hydroxyethyl)thiamine diphosphate + Enzyme N6-(lipoyl)lysine <=> [Dihydrolipoyllysine-residue acetyltransferase] S-acetyldihydrolipoyllysine + Thiamin diphosphate (R03270, EC 1.2.4.1). Catalysed by pyruvate dehydrogenase E1 component subunit alpha: pdhA; pyruvate dehydrogenase E1 component subunit beta: acoB.
- Enzyme N6-(dihydrolipoyl)lysine <=> Enzyme N6-(lipoyl)lysine. Enzyme N6-(dihydrolipoyl)lysine + NAD+ <=> Enzyme N6-(lipoyl)lysine + NADH + H+ (R07618, EC 1.8.1.4). Catalysed by dihydrolipoyl dehydrogenase: GGGNBK_09465.
- Oxaloacetate <=> (S)-Malate. (S)-Malate + NAD+ <=> Oxaloacetate + NADH + H+ (R00342, EC 1.1.1.37). Catalysed by malate dehydrogenase: mdh (GGGNBK_15665).
- Phosphoenolpyruvate => Pyruvate. ATP + Pyruvate <=> ADP + Phosphoenolpyruvate (R00200, EC 2.7.1.40). Catalysed by pyruvate kinase: pyk (GGGNBK_15690).
- Acetate <=> Acetyl adenylate. ATP + Acetate <=> Diphosphate + Acetyl adenylate (R00316, EC 6.2.1.1). Catalysed by acetyl-CoA synthetase: acs (GGGNBK_15810), acsA (GGGNBK_15905).
- Acetyl adenylate <=> Acetyl-CoA. Acetyl adenylate + CoA <=> AMP + Acetyl-CoA (R00236, EC 6.2.1.1). Catalysed by acetyl-CoA synthetase: acs, acsA.
- Acetyl-CoA => Acetoacetyl-CoA. 2 Acetyl-CoA <=> CoA + Acetoacetyl-CoA (R00238, EC 2.3.1.9). Catalysed by acetyl-CoA C-acetyltransferase: paaJ (GGGNBK_03640), paaJ (GGGNBK_08305).
- Acetyl-CoA => (S)-Malate. (S)-Malate + CoA <=> Acetyl-CoA + H2O + Glyoxylate (R00472, EC 2.3.3.9). Catalysed by malate synthase: aceB (GGGNBK_05760), GGGNBK_13535.
- (S)-Malate <=> Pyruvate. (S)-Malate + NAD+ <=> Pyruvate + CO2 + NADH + H+ (R00214, EC 1.1.1.38). Catalysed by malate dehydrogenase (oxaloacetate-decarboxylating): sfcA (GGGNBK_05985), sfcA (GGGNBK_16810).
- Pyruvate => Oxaloacetate. ATP + Pyruvate + HCO3- <=> ADP + Orthophosphate + Oxaloacetate (R00344, EC 6.4.1.1). Catalysed by pyruvate carboxylase: pyc (GGGNBK_07125).
- Acetate <=> Acetyl-CoA. Succinyl-CoA + Acetate <=> Acetyl-CoA + Succinate (R10343, EC 2.8.3.18). Catalysed by succinyl-CoA:acetate CoA-transferase: aCH1 (GGGNBK_00930).
- Acetyl-CoA => Malonyl-CoA. ATP + Acetyl-CoA + HCO3- <=> ADP + Orthophosphate + Malonyl-CoA (R00742, EC 6.4.1.2). Catalysed by acetyl-CoA carboxylase carboxyl transferase subunit alpha: accA (GGGNBK_15700); acetyl-CoA carboxylase carboxyl transferase subunit beta: accD (GGGNBK_15705); acetyl-CoA carboxylase biotin carboxyl carrier protein: GGGNBK_07275, GGGNBK_15465.
- Acetyl-CoA => alpha-Isopropylmalate. alpha-Isopropylmalate + CoA <=> Acetyl-CoA + 3-Methyl-2-oxobutanoic acid + H2O (R01213, EC 2.3.3.13). Catalysed by 2-isopropylmalate synthase: leuA (GGGNBK_05685).
- (R)-Lactate => Pyruvate. (R)-Lactate + 2 Ferricytochrome c <=> Pyruvate + 2 Ferrocytochrome c + 2 H+ (R00197, EC 1.1.2.4). Catalysed by D-lactate dehydrogenase (cytochrome): glcD (GGGNBK_02250).
- Oxaloacetate <=> Phosphoenolpyruvate. ATP + Oxaloacetate <=> ADP + Phosphoenolpyruvate + CO2 (R00341, EC 4.1.1.49). Catalysed by phosphoenolpyruvate carboxykinase (ATP): pckA (GGGNBK_17750).
- Phosphoenolpyruvate => Pyruvate. Nucleoside triphosphate + Pyruvate <=> NDP + Phosphoenolpyruvate (R02320, EC 2.7.1.40). Catalysed by pyruvate kinase: pyk.
- (S)-Malate <=> Fumarate. (S)-Malate <=> Fumarate + H2O (R01082, EC 4.2.1.2). Catalysed by fumarate hydratase, class I: ttdA (GGGNBK_20440); fumarate hydratase, class II: fumC (GGGNBK_22275).
- (S)-Lactate <=> (R)-Lactate (R01450, EC 5.1.2.1). Catalysed by lactate racemase: larA (GGGNBK_02645).
- Acetaldehyde <=> Acetate. Acetaldehyde + NADP+ + H2O <=> Acetate + NADPH + H+ (R00711, EC 1.2.1.-). Catalysed by aldehyde dehydrogenase: adhE (GGGNBK_00175).
- Ethanol <=> Acetaldehyde. Ethanol + NAD+ <=> Acetaldehyde + NADH + H+ (R00754, EC 1.1.1.1). Catalysed by alcohol dehydrogenase, propanol-preferring: adhP (GGGNBK_12665).
- (R)-S-Lactoylglutathione => (R)-Lactate. (R)-S-Lactoylglutathione + H2O <=> Glutathione + (R)-Lactate (R01736, EC 3.1.2.6). Catalysed by hydroxyacylglutathione hydrolase: gloB (GGGNBK_10385).
- Methylglyoxal <=> (S)-Lactaldehyde. (S)-Lactaldehyde + NADP+ <=> Methylglyoxal + NADPH + H+ (R02260, EC 1.1.1.283). Catalysed by methylglyoxal/glyoxal reductase: aRA1 (GGGNBK_16350), aRA1 (GGGNBK_20135).

Modules complete in this genome:
- Phosphate acetyltransferase-acetate kinase pathway, acetyl-CoA => acetate (M00579)
